One subsystem of bin25_IDBA_re-assembly_contigs.fa_assembly.RAST.mdl (vicru93/Community-scale-metabolic-modelling-in-AD), a genome-scale metabolic model of an organism or community that the file does not name: 35 reactions and 26 genes.
The model file names no subsystems; reactions are grouped by the subsystem or pathway that their identifiers have in BiGG, VMH, KEGG or MetaCyc, so a group may be only a fragment of its pathway.

- (R)-3-Hydroxyoctanoyl-[acyl-carrier protein] <-> H2O + (2E)-Octenoyl-[acp] in the cytosol. (3R)-3-Hydroxybutanoyl-[acyl-carrier-protein] hydro-lyase (EC 4.2.1.59, 4.2.1.61, 4.2.1.58, 2.3.1.86, 2.3.1.85), encoded by bin25_IDBA_re-assembly_contigs.fa_assembly.RAST.CDS.1771.
- NADH + H+ + (2E)-Octenoyl-[acp] -> NAD + Octanoyl-ACP in the cytosol. Octanoyl-[acyl-carrier protein]:malonyl-CoA C-acyltransferase(decarboxylating, oxoacyl- and enoyl-reducing) (EC 1.3.1.9, 2.3.1.86), encoded by bin25_IDBA_re-assembly_contigs.fa_assembly.RAST.CDS.869_mRNA and bin25_IDBA_re-assembly_contigs.fa_assembly.RAST.CDS.869.
- Octanoyl-ACP + Malonyl-acyl-carrierprotein- -> CO2 + 3-oxodecanoyl-acp + ACP in the cytosol. Octanoyl-[acyl-carrier protein]:malonyl-[acyl-carrier-protein] C-acyltransferase (decarboxylating) (EC 2.3.1.179, 2.3.1.86, 2.3.1.41, 2.3.1.180, 2.3.1.85), encoded by (bin25_IDBA_re-assembly_contigs.fa_assembly.RAST.CDS.1683_mRNA and bin25_IDBA_re-assembly_contigs.fa_assembly.RAST.CDS.1683 and bin25_IDBA_re-assembly_contigs.fa_assembly.RAST.CDS.726_mRNA and bin25_IDBA_re-assembly_contigs.fa_assembly.RAST.CDS.726) or (bin25_IDBA_re-assembly_contigs.fa_assembly.RAST.CDS.77 and bin25_IDBA_re-assembly_contigs.fa_assembly.RAST.CDS.77_mRNA).
- NADP + (R)-3-Hydroxydecanoyl-[acyl-carrier protein] <-> NADPH + H+ + 3-oxodecanoyl-acp in the cytosol. (3R)-3-Hydroxydecanoyl-[acyl-carrier-protein]:NADP+ oxidoreductase (EC 1.1.1.100, 2.3.1.86, 2.3.1.85), encoded by bin25_IDBA_re-assembly_contigs.fa_assembly.RAST.CDS.405.
- CoA + H+ + hexadecanoyl-acp <-> Palmitoyl-CoA + ACP in the cytosol. [Acyl-carrier-protein] acetyltransferase, encoded by bin25_IDBA_re-assembly_contigs.fa_assembly.RAST.CDS.1469_mRNA and bin25_IDBA_re-assembly_contigs.fa_assembly.RAST.CDS.1469.
- H+ + Malonyl-CoA + ACP <-> CoA + Malonyl-acyl-carrierprotein- in the cytosol. Malonyl-CoA:[acyl-carrier-protein] S-malonyltransferase (EC 2.3.1.86, 2.3.1.85, 2.3.1.39), encoded by bin25_IDBA_re-assembly_contigs.fa_assembly.RAST.CDS.78 and bin25_IDBA_re-assembly_contigs.fa_assembly.RAST.CDS.1469 and bin25_IDBA_re-assembly_contigs.fa_assembly.RAST.CDS.1469_mRNA and bin25_IDBA_re-assembly_contigs.fa_assembly.RAST.CDS.78_mRNA.
- Butyryl-ACP + Malonyl-acyl-carrierprotein- -> CO2 + 3-Oxohexanoyl-[acp] + ACP in the cytosol. butyryl-[acyl-carrier protein]:malonyl-[acyl-carrier-protein] C-acyltransferase (decarboxylating) (EC 2.3.1.179, 2.3.1.86, 2.3.1.41, 2.3.1.180, 2.3.1.85), encoded by (bin25_IDBA_re-assembly_contigs.fa_assembly.RAST.CDS.1683_mRNA and bin25_IDBA_re-assembly_contigs.fa_assembly.RAST.CDS.1683 and bin25_IDBA_re-assembly_contigs.fa_assembly.RAST.CDS.726_mRNA and bin25_IDBA_re-assembly_contigs.fa_assembly.RAST.CDS.726) or (bin25_IDBA_re-assembly_contigs.fa_assembly.RAST.CDS.77 and bin25_IDBA_re-assembly_contigs.fa_assembly.RAST.CDS.77_mRNA).
- NADP + D-3-Hydroxyhexanoyl-[acp] <-> NADPH + 3-Oxohexanoyl-[acp] in the cytosol. (3R)-3-Hydroxyhexanoyl-[acyl-carrier-protein]:NADP+ oxidoreductase (EC 1.1.1.100, 2.3.1.86, 2.3.1.85), encoded by bin25_IDBA_re-assembly_contigs.fa_assembly.RAST.CDS.405.
- Acetyl-CoA + ACP <-> CoA + Acetyl-ACP in the cytosol. acetyl-CoA:[acyl-carrier-protein] S-acetyltransferase (EC 2.3.1.179, 2.3.1.86, 2.3.1.180, 2.3.1.85, 2.3.1.38), encoded by bin25_IDBA_re-assembly_contigs.fa_assembly.RAST.CDS.78 and bin25_IDBA_re-assembly_contigs.fa_assembly.RAST.CDS.78_mRNA.
- Malonyl-acyl-carrierprotein- + Acetyl-ACP -> CO2 + Acetoacetyl-ACP + ACP in the cytosol. Acyl-[acyl-carrier-protein]:malonyl-[acyl-carrier-protein] C-acyltransferase (decarboxylating) (EC 2.3.1.179, 2.3.1.86, 2.3.1.41, 2.3.1.180, 2.3.1.85), encoded by (bin25_IDBA_re-assembly_contigs.fa_assembly.RAST.CDS.1683_mRNA and bin25_IDBA_re-assembly_contigs.fa_assembly.RAST.CDS.1683 and bin25_IDBA_re-assembly_contigs.fa_assembly.RAST.CDS.726_mRNA and bin25_IDBA_re-assembly_contigs.fa_assembly.RAST.CDS.726) or (bin25_IDBA_re-assembly_contigs.fa_assembly.RAST.CDS.77 and bin25_IDBA_re-assembly_contigs.fa_assembly.RAST.CDS.77_mRNA).
- NADP + (R)-3-Hydroxybutanoyl-[acyl-carrier protein] <-> NADPH + Acetoacetyl-ACP in the cytosol. (3R)-3-Hydroxybutanoyl-[acyl-carrier protein]:NADP+ oxidoreductase (EC 1.1.1.100, 2.3.1.86, 2.3.1.85), encoded by bin25_IDBA_re-assembly_contigs.fa_assembly.RAST.CDS.405.
- H+ + Hexanoyl-ACP + Malonyl-acyl-carrierprotein- -> CO2 + 3-oxooctanoyl-acp + ACP in the cytosol. hexanoyl-[acyl-carrier protein]:malonyl-[acyl-carrier-protein] C-acyltransferase (decarboxylating) (EC 2.3.1.179, 2.3.1.86, 2.3.1.41, 2.3.1.180, 2.3.1.85), encoded by (bin25_IDBA_re-assembly_contigs.fa_assembly.RAST.CDS.1683_mRNA and bin25_IDBA_re-assembly_contigs.fa_assembly.RAST.CDS.1683 and bin25_IDBA_re-assembly_contigs.fa_assembly.RAST.CDS.726_mRNA and bin25_IDBA_re-assembly_contigs.fa_assembly.RAST.CDS.726) or (bin25_IDBA_re-assembly_contigs.fa_assembly.RAST.CDS.77 and bin25_IDBA_re-assembly_contigs.fa_assembly.RAST.CDS.77_mRNA).
- NADP + (R)-3-Hydroxyoctanoyl-[acyl-carrier protein] <-> NADPH + H+ + 3-oxooctanoyl-acp in the cytosol. (3R)-3-Hydroxyoctanoyl-[acyl-carrier-protein]:NADP+ oxidoreductase (EC 1.1.1.100, 2.3.1.86, 2.3.1.85), encoded by bin25_IDBA_re-assembly_contigs.fa_assembly.RAST.CDS.405.
- Acetyl-CoA + Malonyl-acyl-carrierprotein- -> CoA + CO2 + Acetoacetyl-ACP in the cytosol. FabH (EC 2.3.1.180), encoded by bin25_IDBA_re-assembly_contigs.fa_assembly.RAST.CDS.1683 and bin25_IDBA_re-assembly_contigs.fa_assembly.RAST.CDS.726.
- Decanoyl-ACP + Malonyl-acyl-carrierprotein- -> CO2 + 3-oxododecanoyl-acp + ACP in the cytosol. Decanoyl-[acyl-carrier protein]:malonyl-[acyl-carrier-protein] C-acyltransferase (decarboxylating) (EC 2.3.1.179, 2.3.1.86, 2.3.1.41, 2.3.1.180, 2.3.1.85), encoded by (bin25_IDBA_re-assembly_contigs.fa_assembly.RAST.CDS.1683_mRNA and bin25_IDBA_re-assembly_contigs.fa_assembly.RAST.CDS.1683 and bin25_IDBA_re-assembly_contigs.fa_assembly.RAST.CDS.726_mRNA and bin25_IDBA_re-assembly_contigs.fa_assembly.RAST.CDS.726) or (bin25_IDBA_re-assembly_contigs.fa_assembly.RAST.CDS.77 and bin25_IDBA_re-assembly_contigs.fa_assembly.RAST.CDS.77_mRNA).
- NADP + D-3-Hydroxydodecanoyl-[acp] <-> NADPH + 3-oxododecanoyl-acp in the cytosol. (3R)-3-Hydroxydodecanoyl-[acyl-carrier-protein]:NADP+ oxidoreductase (EC 1.1.1.100, 2.3.1.86, 2.3.1.85), encoded by bin25_IDBA_re-assembly_contigs.fa_assembly.RAST.CDS.405.
- Dodecanoyl-ACP + Malonyl-acyl-carrierprotein- -> CO2 + 3-oxotetradecanoyl-acp + ACP in the cytosol. dodecanoyl-[acyl-carrier-protein]:malonyl-[acyl-carrier-protein] C-acyltransferase (decarboxylating) (EC 2.3.1.179, 2.3.1.86, 2.3.1.41, 2.3.1.180, 2.3.1.85), encoded by (bin25_IDBA_re-assembly_contigs.fa_assembly.RAST.CDS.1683_mRNA and bin25_IDBA_re-assembly_contigs.fa_assembly.RAST.CDS.1683 and bin25_IDBA_re-assembly_contigs.fa_assembly.RAST.CDS.726_mRNA and bin25_IDBA_re-assembly_contigs.fa_assembly.RAST.CDS.726) or (bin25_IDBA_re-assembly_contigs.fa_assembly.RAST.CDS.77 and bin25_IDBA_re-assembly_contigs.fa_assembly.RAST.CDS.77_mRNA).
- NADP + HMA <-> NADPH + 3-oxotetradecanoyl-acp in the cytosol. (3R)-3-Hydroxytetradecanoyl-[acyl-carrier-protein]:NADP+ oxidoreductase (EC 1.1.1.100, 2.3.1.86, 2.3.1.85), encoded by bin25_IDBA_re-assembly_contigs.fa_assembly.RAST.CDS.405.
- Myristoyl-ACP + Malonyl-acyl-carrierprotein- -> CO2 + 3-oxohexadecanoyl-acp + ACP in the cytosol. Tetradecanoyl-[acyl-carrier protein]:malonyl-[acyl-carrier-protein] C-acyltransferase (decarboxylating) (EC 2.3.1.179, 2.3.1.86, 2.3.1.41, 2.3.1.180, 2.3.1.85), encoded by (bin25_IDBA_re-assembly_contigs.fa_assembly.RAST.CDS.1683_mRNA and bin25_IDBA_re-assembly_contigs.fa_assembly.RAST.CDS.1683 and bin25_IDBA_re-assembly_contigs.fa_assembly.RAST.CDS.726_mRNA and bin25_IDBA_re-assembly_contigs.fa_assembly.RAST.CDS.726) or (bin25_IDBA_re-assembly_contigs.fa_assembly.RAST.CDS.77 and bin25_IDBA_re-assembly_contigs.fa_assembly.RAST.CDS.77_mRNA).
- NADP + R-3-hydroxypalmitoyl-acyl-carrierprotein- <-> NADPH + 3-oxohexadecanoyl-acp in the cytosol. (3R)-3-Hydroxypalmitoyl-[acyl-carrier-protein]:NADP+ oxidoreductase (EC 1.1.1.100, 2.3.1.86, 2.3.1.85), encoded by bin25_IDBA_re-assembly_contigs.fa_assembly.RAST.CDS.405.
- (R)-3-Hydroxybutanoyl-[acyl-carrier protein] <-> H2O + But-2-enoyl-[acyl-carrier protein] in the cytosol. (3R)-3-Hydroxybutanoyl-[acyl-carrier-protein] hydro-lyase (EC 4.2.1.58), encoded by bin25_IDBA_re-assembly_contigs.fa_assembly.RAST.CDS.1771.
- NADH + 2 H+ + But-2-enoyl-[acyl-carrier protein] -> NAD + Butyryl-ACP in the cytosol. Butyryl-[acyl-carrier protein]:malonyl-CoA C-acyltransferase(decarboxylating, oxoacyl- and enoyl-reducing) (EC 1.3.1.9, 2.3.1.86), encoded by bin25_IDBA_re-assembly_contigs.fa_assembly.RAST.CDS.869_mRNA and bin25_IDBA_re-assembly_contigs.fa_assembly.RAST.CDS.869.
- HMA <-> H2O + (2E)-Tetradecenoyl-[acp] in the cytosol. (3R)-3-Hydroxypalmitoyl-[acyl-carrier-protein] hydro-lyase (EC 2.3.1.86, 4.2.1.59, 2.3.1.85, 4.2.1.61), encoded by bin25_IDBA_re-assembly_contigs.fa_assembly.RAST.CDS.1771.
- NADH + 2 H+ + (2E)-Tetradecenoyl-[acp] -> NAD + Myristoyl-ACP in the cytosol. Tetradecanoyl-[acyl-carrier protein]:malonyl-CoA C-acyltransferase(decarboxylating, oxoacyl- and enoyl-reducing) (EC 1.3.1.9, 2.3.1.86), encoded by bin25_IDBA_re-assembly_contigs.fa_assembly.RAST.CDS.869_mRNA and bin25_IDBA_re-assembly_contigs.fa_assembly.RAST.CDS.869.
- ATP + CoA + hexadecenoate -> PPi + AMP + Hexadecenoyl-CoA in the cytosol. fatty-acid--CoA ligase (hexadecenoate), peroxisomal, encoded by bin25_IDBA_re-assembly_contigs.fa_assembly.RAST.CDS.2151 and bin25_IDBA_re-assembly_contigs.fa_assembly.RAST.CDS.2150 and bin25_IDBA_re-assembly_contigs.fa_assembly.RAST.CDS.1157_mRNA and bin25_IDBA_re-assembly_contigs.fa_assembly.RAST.CDS.614 and bin25_IDBA_re-assembly_contigs.fa_assembly.RAST.CDS.683_mRNA and bin25_IDBA_re-assembly_contigs.fa_assembly.RAST.CDS.614_mRNA and bin25_IDBA_re-assembly_contigs.fa_assembly.RAST.CDS.2150_mRNA and bin25_IDBA_re-assembly_contigs.fa_assembly.RAST.CDS.319 and bin25_IDBA_re-assembly_contigs.fa_assembly.RAST.CDS.2151_mRNA and bin25_IDBA_re-assembly_contigs.fa_assembly.RAST.CDS.683 and bin25_IDBA_re-assembly_contigs.fa_assembly.RAST.CDS.1157 and bin25_IDBA_re-assembly_contigs.fa_assembly.RAST.CDS.319_mRNA.
- D-3-Hydroxyhexanoyl-[acp] <-> H2O + (2E)-Hexenoyl-[acp] in the cytosol. (3R)-3-Hydroxybutanoyl-[acyl-carrier-protein] hydro-lyase (EC 4.2.1.58, 2.3.1.86, 4.2.1.59, 2.3.1.85), encoded by bin25_IDBA_re-assembly_contigs.fa_assembly.RAST.CDS.1771.
- NADH + H+ + (2E)-Hexenoyl-[acp] -> NAD + Hexanoyl-ACP in the cytosol. Hexanoyl-[acyl-carrier protein]:malonyl-CoA C-acyltransferase(decarboxylating, oxoacyl- and enoyl-reducing) (EC 1.3.1.9, 2.3.1.86), encoded by bin25_IDBA_re-assembly_contigs.fa_assembly.RAST.CDS.869_mRNA and bin25_IDBA_re-assembly_contigs.fa_assembly.RAST.CDS.869.
- ATP + CoA + Palmitate -> PPi + AMP + H+ + Palmitoyl-CoA in the cytosol. Palmitate:CoA ligase (AMP-forming) (EC 6.2.1.3), encoded by bin25_IDBA_re-assembly_contigs.fa_assembly.RAST.CDS.2151 and bin25_IDBA_re-assembly_contigs.fa_assembly.RAST.CDS.2150 and bin25_IDBA_re-assembly_contigs.fa_assembly.RAST.CDS.1157_mRNA and bin25_IDBA_re-assembly_contigs.fa_assembly.RAST.CDS.614 and bin25_IDBA_re-assembly_contigs.fa_assembly.RAST.CDS.683_mRNA and bin25_IDBA_re-assembly_contigs.fa_assembly.RAST.CDS.614_mRNA and bin25_IDBA_re-assembly_contigs.fa_assembly.RAST.CDS.2150_mRNA and bin25_IDBA_re-assembly_contigs.fa_assembly.RAST.CDS.319 and bin25_IDBA_re-assembly_contigs.fa_assembly.RAST.CDS.2151_mRNA and bin25_IDBA_re-assembly_contigs.fa_assembly.RAST.CDS.683 and bin25_IDBA_re-assembly_contigs.fa_assembly.RAST.CDS.1157 and bin25_IDBA_re-assembly_contigs.fa_assembly.RAST.CDS.319_mRNA.
- D-3-Hydroxydodecanoyl-[acp] <-> H2O + (2E)-Dodecenoyl-[acp] in the cytosol. (3R)-3-Hydroxybutanoyl-[acyl-carrier-protein] hydro-lyase (EC 4.2.1.59, 4.2.1.60, 4.2.1.61, 4.2.1.58, 2.3.1.86, 2.3.1.85), encoded by bin25_IDBA_re-assembly_contigs.fa_assembly.RAST.CDS.1771.
- NADH + 2 H+ + (2E)-Dodecenoyl-[acp] -> NAD + Dodecanoyl-ACP in the cytosol. Dodecanoyl-[acyl-carrier protein]:malonyl-CoA C-acyltransferase(decarboxylating, oxoacyl- and enoyl-reducing) (EC 1.3.1.9, 2.3.1.86), encoded by bin25_IDBA_re-assembly_contigs.fa_assembly.RAST.CDS.869_mRNA and bin25_IDBA_re-assembly_contigs.fa_assembly.RAST.CDS.869.
- R-3-hydroxypalmitoyl-acyl-carrierprotein- <-> H2O + (2E)-Hexadecenoyl-[acp] in the cytosol. (3R)-3-Hydroxypalmitoyl-[acyl-carrier-protein] hydro-lyase (EC 2.3.1.86, 2.3.1.85, 4.2.1.61), encoded by bin25_IDBA_re-assembly_contigs.fa_assembly.RAST.CDS.1771.
- NADH + H+ + (2E)-Hexadecenoyl-[acp] -> NAD + hexadecanoyl-acp in the cytosol. Hexadecanoyl-[acyl-carrier protein]:malonyl-CoA C-acyltransferase(decarboxylating, oxoacyl- and enoyl-reducing) (EC 1.3.1.9, 2.3.1.86), encoded by bin25_IDBA_re-assembly_contigs.fa_assembly.RAST.CDS.869_mRNA and bin25_IDBA_re-assembly_contigs.fa_assembly.RAST.CDS.869.
- (R)-3-Hydroxydecanoyl-[acyl-carrier protein] <-> H2O + H+ + (2E)-Decenoyl-[acp] in the cytosol. (3R)-3-Hydroxybutanoyl-[acyl-carrier-protein] hydro-lyase (EC 4.2.1.60, 4.2.1.61, 4.2.1.58, 2.3.1.86, 2.3.1.85), encoded by bin25_IDBA_re-assembly_contigs.fa_assembly.RAST.CDS.1771.
- NADH + 2 H+ + (2E)-Decenoyl-[acp] -> NAD + Decanoyl-ACP in the cytosol. Decanoyl-[acyl-carrier protein]:malonyl-CoA C-acyltransferase(decarboxylating, oxoacyl- and enoyl-reducing) (EC 1.3.1.9, 2.3.1.86), encoded by bin25_IDBA_re-assembly_contigs.fa_assembly.RAST.CDS.869_mRNA and bin25_IDBA_re-assembly_contigs.fa_assembly.RAST.CDS.869.
- ATP + Acetyl-CoA + H2CO3 -> ADP + Phosphate + H+ + Malonyl-CoA in the cytosol. Acetyl-CoA:carbon-dioxide ligase (ADP-forming) (EC 6.4.1.2), no gene assigned.

Genes: bin25_IDBA_re-assembly_contigs.fa_assembly.RAST.CDS.1771, bin25_IDBA_re-assembly_contigs.fa_assembly.RAST.CDS.1683_mRNA, bin25_IDBA_re-assembly_contigs.fa_assembly.RAST.CDS.1683, bin25_IDBA_re-assembly_contigs.fa_assembly.RAST.CDS.726_mRNA, bin25_IDBA_re-assembly_contigs.fa_assembly.RAST.CDS.726, bin25_IDBA_re-assembly_contigs.fa_assembly.RAST.CDS.77, bin25_IDBA_re-assembly_contigs.fa_assembly.RAST.CDS.77_mRNA, bin25_IDBA_re-assembly_contigs.fa_assembly.RAST.CDS.869_mRNA, bin25_IDBA_re-assembly_contigs.fa_assembly.RAST.CDS.869, bin25_IDBA_re-assembly_contigs.fa_assembly.RAST.CDS.1469_mRNA, bin25_IDBA_re-assembly_contigs.fa_assembly.RAST.CDS.1469, bin25_IDBA_re-assembly_contigs.fa_assembly.RAST.CDS.405, bin25_IDBA_re-assembly_contigs.fa_assembly.RAST.CDS.78, bin25_IDBA_re-assembly_contigs.fa_assembly.RAST.CDS.78_mRNA, bin25_IDBA_re-assembly_contigs.fa_assembly.RAST.CDS.2151, bin25_IDBA_re-assembly_contigs.fa_assembly.RAST.CDS.2150, bin25_IDBA_re-assembly_contigs.fa_assembly.RAST.CDS.1157_mRNA, bin25_IDBA_re-assembly_contigs.fa_assembly.RAST.CDS.614, bin25_IDBA_re-assembly_contigs.fa_assembly.RAST.CDS.683_mRNA, bin25_IDBA_re-assembly_contigs.fa_assembly.RAST.CDS.614_mRNA, bin25_IDBA_re-assembly_contigs.fa_assembly.RAST.CDS.2150_mRNA, bin25_IDBA_re-assembly_contigs.fa_assembly.RAST.CDS.319, bin25_IDBA_re-assembly_contigs.fa_assembly.RAST.CDS.2151_mRNA, bin25_IDBA_re-assembly_contigs.fa_assembly.RAST.CDS.683, bin25_IDBA_re-assembly_contigs.fa_assembly.RAST.CDS.1157, bin25_IDBA_re-assembly_contigs.fa_assembly.RAST.CDS.319_mRNA

Subsystem: Fatty acid biosynthesis